# Biosynthesis of amino acids - Bacillus sp. H15-1
KEGG pathway bach01230
Organism: Bacillus sp. H15-1 (Prokaryotes > Bacteria > Bacilli > Bacillus)
Derived from the reference map by orthology, which does not show that the pathway is active here.
Only part of this genome's gene assignments is listed here.
Class: Pathway map

Reactions
* 3-Methyl-2-oxobutanoic acid <=> L-Valine. L-Valine + 2-Oxoglutarate <=> 3-Methyl-2-oxobutanoic acid + L-Glutamate (R01214, EC 2.6.1.42). Catalysed by branched-chain amino acid aminotransferase: BSZ43_14655.
* (S)-3-Methyl-2-oxopentanoic acid <=> L-Isoleucine. L-Isoleucine + 2-Oxoglutarate <=> (S)-3-Methyl-2-oxopentanoic acid + L-Glutamate (R02199, EC 2.6.1.42). Catalysed by branched-chain amino acid aminotransferase: BSZ43_14655.
* L-Aspartate 4-semialdehyde => (2S,4S)-4-Hydroxy-2,3,4,5-tetrahydrodipicolinate. L-Aspartate 4-semialdehyde + Pyruvate <=> (2S,4S)-4-Hydroxy-2,3,4,5-tetrahydrodipicolinate + H2O (R10147, EC 4.3.3.7). Catalysed by 4-hydroxy-tetrahydrodipicolinate synthase: BSZ43_17285, BSZ43_18245.
* N-Succinyl-2-L-amino-6-oxoheptanedioate => N-Succinyl-LL-2,6-diaminoheptanedioate. N-Succinyl-LL-2,6-diaminoheptanedioate + 2-Oxoglutarate <=> N-Succinyl-2-L-amino-6-oxoheptanedioate + L-Glutamate (R04475, EC 2.6.1.17). Catalysed by acetylornithine/N-succinyldiaminopimelate aminotransferase: argD (BSZ43_06135).
* L-Homoserine => O-Phospho-L-homoserine. ATP + L-Homoserine <=> ADP + O-Phospho-L-homoserine (R01771, EC 2.7.1.39). Catalysed by homoserine kinase: BSZ43_16840.
* N-Acetyl-L-glutamate => N-Acetyl-L-glutamate 5-phosphate. ATP + N-Acetyl-L-glutamate <=> ADP + N-Acetyl-L-glutamate 5-phosphate (R02649, EC 2.7.2.8). Catalysed by acetylglutamate kinase: BSZ43_06130.
* N-Acetyl-L-glutamate 5-semialdehyde => N-Acetylornithine. N-Acetylornithine + 2-Oxoglutarate <=> N-Acetyl-L-glutamate 5-semialdehyde + L-Glutamate (R02283, EC 2.6.1.11). Catalysed by acetylornithine/N-succinyldiaminopimelate aminotransferase: argD.
* Phosphoenolpyruvate + D-Erythrose 4-phosphate => 2-Dehydro-3-deoxy-D-arabino-heptonate 7-phosphate. Phosphoenolpyruvate + D-Erythrose 4-phosphate + H2O <=> 2-Dehydro-3-deoxy-D-arabino-heptonate 7-phosphate + Orthophosphate (R01826, EC 2.5.1.54). Catalysed by 3-deoxy-7-phosphoheptulonate synthase / chorismate mutase: BSZ43_15460.
* D-Glyceraldehyde 3-phosphate <=> 3-Phospho-D-glyceroyl phosphate. D-Glyceraldehyde 3-phosphate + Orthophosphate + NAD+ <=> 3-Phospho-D-glyceroyl phosphate + NADH + H+ (R01061, EC 1.2.1.12). Catalysed by glyceraldehyde 3-phosphate dehydrogenase (phosphorylating): BSZ43_18065.
* D-Ribulose 5-phosphate <=> D-Ribose 5-phosphate. D-Ribose 5-phosphate <=> D-Ribulose 5-phosphate (R01056, EC 5.3.1.6). Catalysed by ribose 5-phosphate isomerase B: BSZ43_19390.
* Chorismate <=> Prephenate (R01715, EC 5.4.99.5). Catalysed by 3-deoxy-7-phosphoheptulonate synthase / chorismate mutase: BSZ43_15460.
* Oxaloacetate + Acetyl-CoA => Citrate. Citrate + CoA <=> Acetyl-CoA + H2O + Oxaloacetate (R00351, EC 2.3.3.1). Catalysed by citrate synthase: BSZ43_20165.
* 1-(5-Phospho-D-ribosyl)-ATP => Phosphoribosyl-AMP. 1-(5-Phospho-D-ribosyl)-ATP + H2O <=> Phosphoribosyl-AMP + Diphosphate (R04035, EC 3.6.1.31). Catalysed by phosphoribosyl-AMP cyclohydrolase / phosphoribosyl-ATP pyrophosphohydrolase: BSZ43_18390.
* Phosphoribosyl-AMP => 5-(5-Phospho-D-ribosylaminoformimino)-1-(5-phosphoribosyl)-imidazole-4-carboxamide. Phosphoribosyl-AMP + H2O <=> 5-(5-Phospho-D-ribosylaminoformimino)-1-(5-phosphoribosyl)-imidazole-4-carboxamide (R04037, EC 3.5.4.19). Catalysed by phosphoribosyl-AMP cyclohydrolase / phosphoribosyl-ATP pyrophosphohydrolase: BSZ43_18390.
* N-(5'-Phospho-D-1'-ribulosylformimino)-5-amino-1-(5''-phospho-D-ribosyl)-4-imidazolecarboxamide => D-erythro-1-(Imidazol-4-yl)glycerol 3-phosphate. N-(5'-Phospho-D-1'-ribulosylformimino)-5-amino-1-(5''-phospho-D-ribosyl)-4-imidazolecarboxamide + L-Glutamine <=> D-erythro-1-(Imidazol-4-yl)glycerol 3-phosphate + 1-(5'-Phosphoribosyl)-5-amino-4-imidazolecarboxamide + L-Glutamate (R04558, EC 4.3.2.10). Catalysed by imidazole glycerol-phosphate synthase subunit HisH: BSZ43_18405.
* L-Histidinol phosphate => L-Histidinol. L-Histidinol phosphate + H2O <=> L-Histidinol + Orthophosphate (R03013, EC 3.1.3.15). Catalysed by histidinol-phosphatase (PHP family): BSZ43_15365.
* L-Glutamine => L-Glutamate. 2 L-Glutamate + NADP+ <=> L-Glutamine + 2-Oxoglutarate + NADPH + H+ (R00114, EC 1.4.1.13). Catalysed by glutamate synthase (NADPH) small chain: BSZ43_10625.
* L-Leucine <=> 4-Methyl-2-oxopentanoate. L-Leucine + 2-Oxoglutarate <=> 4-Methyl-2-oxopentanoate + L-Glutamate (R01090, EC 2.6.1.42). Catalysed by branched-chain amino acid aminotransferase: BSZ43_14655.

Modules complete in this genome
* Valine/isoleucine biosynthesis, pyruvate => valine / 2-oxobutanoate => isoleucine (M00019)
* Shikimate pathway, phosphoenolpyruvate + erythrose-4P => chorismate (M00022)
* Histidine biosynthesis, PRPP => histidine (M00026)
* Citrate cycle, first carbon oxidation, oxaloacetate => 2-oxoglutarate (M00010)
* Glycolysis, core module involving three-carbon compounds (M00002)
* Lysine biosynthesis, acetyl-DAP pathway, aspartate => lysine (M00525)
* Pentose phosphate pathway, non-oxidative phase, fructose-6P => ribose-5P (M00007)
* Isoleucine biosynthesis, threonine => 2-oxobutanoate => isoleucine (M00570)
